12633 (SBRG/Pseudomonas_putida_GEMs): Aromatic Compounds Degradation, Phenylacetyl CoA Catabolom
Organism: an organism or community that the file does not name
5 reactions and 7 genes.
The model file names no subsystems; reactions are grouped by the subsystem or pathway that their identifiers have in BiGG, VMH, KEGG or MetaCyc, so a group may be only a fragment of its pathway.

1. Phenylpyruvate decarboxylase (PPYRDC), EC 4.1.1.-, 4.1.1.43
   H+ + Phenylpyruvate => CO2 + Phenylacetaldehyde  (cytosol) Closed in the default model.

2. cytochrome c reductase pqq dependent (CYO4pp), EC 1.10.2.2
   2 Ferricytochrome c [cytosol] + Reduced pyrroloquinoline-quinone [compartment p] => 2 Ferrocytochrome c [cytosol] + Pyrroloquinoline-quinone [compartment p]
   Genes: PP_2675

3. glycol dehydrogenase forward rxn ethanol acetaldehyde (GLYCOLDHpp)
   Glycol + Pyrroloquinoline-quinone => Glycolaldehyde + Reduced pyrroloquinoline-quinone  (compartment p)
   Genes: PP_2674 or PP_2679

4. Phenethylamine pqq oxidoreductase deaminating (PEAMNO2pp), EC 1.4.99.4
   H2O + Phenethylamine + Pyrroloquinoline-quinone => Ammonium + Phenylacetaldehyde + Reduced pyrroloquinoline-quinone  (compartment p)
   Genes: PP_3462 and PP_3461 and PP_3460 and PP_3459

5. PhenylethylalcoholPQQ oxidoreductase (PEAOpp), EC 1.1.1.90
   Phenylethyl alcohol + Pyrroloquinoline-quinone => Phenylacetaldehyde + Reduced pyrroloquinoline-quinone  (compartment p)
   Genes: PP_2674 or PP_2679